One subsystem of LPlantarum (Anna-cell/mimeco), a genome-scale metabolic model of an organism or community that the file does not name: 5 reactions and 1 gene.

1. N-Carbamoyl-beta-alanine amidohydrolase, EC 3.5.1.6
   H2O + 2 H+ + 3-Ureidopropanoate => CO2 + NH3 + beta-Alanine  (cytosol)
   Genes: WP_003643814.1
   KEGG R00905; MetaNetX MNXR96347

2. 3-Ureidoisobutyrate amidohydrolase, EC 3.5.1.6
   H2O + 2 H+ + 3-Ureidoisobutyrate => CO2 + NH3 + 3-Aminoisobutanoate  (cytosol)
   Genes: WP_003643814.1

3. alpha-fluoro-beta-ureidopropionic acid amidohydrolase, EC 3.5.1.6
   H2O + 2 H+ + 2-Fluoro-3-ureidopropionic acid => CO2 + NH3 + alpha-Fluoro-beta-alanine  (cytosol)
   Genes: WP_003643814.1
   KEGG R08228; MetaNetX MNXR95504

4. 3-Ureidoisobutyrate amidohydrolase, EC 3.5.1.6
   H2O + 2 H+ + 3-Ureidoisobutyrate => CO2 + NH3 + D-3-Amino-isobutanoate  (cytosol)
   Genes: WP_003643814.1

5. 3-Ureidoisobutyrate amidohydrolase, EC 3.5.1.6
   H2O + 2 H+ + 3-Ureidoisobutyrate => CO2 + NH3 + L-3-Amino-isobutyrate  (cytosol)
   Genes: WP_003643814.1

Subsystem: thymine degradation